One subsystem of AGORA2 Helicobacter pylori 2018, a genome-scale metabolic model of Helicobacter pylori 2018, version 2.01: 18 reactions and 2 genes.
Reactions are grouped by the subsystem they have in other AGORA2 strains.

- L-alanyl-L-aspartate + H2O <-> L-alanine + L-aspartate in the cytoplasm. Hydrolysis of L-alanyl-L-aspartate (EC 3.4.11.23), encoded by HP2018_RS06215 or HP2018_RS02715.
- L-alanyl-L-glutamine + H2O <-> L-alanine + L-glutamine in the cytoplasm. Hydrolysis of L-alanyl-L-glutamine (EC 3.4.11.23), encoded by HP2018_RS06215 or HP2018_RS02715.
- L-alanyl-L-glutamate + H2O <-> L-alanine + L-glutamate in the cytoplasm. Hydrolysis of L-alanyl-L-glutamate (EC 3.4.11.23), encoded by HP2018_RS06215 or HP2018_RS02715.
- L-alanylglycine + H2O <-> L-alanine + Glycine in the cytoplasm. Hydrolysis of L-alanylglycine (EC 3.4.11.23), encoded by HP2018_RS06215 or HP2018_RS02715.
- L-alanyl-L-histidine + H2O <-> L-alanine + L-histidine in the cytoplasm. Hydrolysis of L-alanyl-L-histidine (EC 3.4.11.23), encoded by HP2018_RS06215 or HP2018_RS02715.
- L-alanyl-L-leucine + H2O <-> L-alanine + L-leucine in the cytoplasm. Hydrolysis of L-alanyl-L-leucine (EC 3.4.11.23), encoded by HP2018_RS06215 or HP2018_RS02715.
- L-alanyl-L-threonine + H2O <-> L-alanine + L-threonine in the cytoplasm. Hydrolysis of L-alanyl-L-threonine (EC 3.4.11.23), encoded by HP2018_RS06215 or HP2018_RS02715.
- H2O + L-methionyl-L-alanine <-> L-alanine + L-methionine in the cytoplasm. Hydrolysis of L-methionyl-L-alanine (EC 3.4.11.23), encoded by HP2018_RS06215 or HP2018_RS02715.
- Glycyl-L-methionine + H2O <-> Glycine + L-methionine in the cytoplasm. Hydrolysis of Glycyl-L-methionine (EC 3.4.11.23), encoded by HP2018_RS06215 or HP2018_RS02715.
- Glycyl-L-asparagine + H2O <-> L-asparagine + Glycine in the cytoplasm. Hydrolysis of Glycyl-L-asparagine (EC 3.4.11.23), encoded by HP2018_RS06215 or HP2018_RS02715.
- Glycyl-L-aspartate + H2O <-> L-aspartate + Glycine in the cytoplasm. Hydrolysis of Glycyl-L-aspartate (EC 3.4.11.23), encoded by HP2018_RS06215 or HP2018_RS02715.
- Glycyl-L-glutamine + H2O <-> L-glutamine + Glycine in the cytoplasm. Hydrolysis of Glycyl-L-glutamine (EC 3.4.11.23), encoded by HP2018_RS06215 or HP2018_RS02715.
- Glycyl-L-glutamate + H2O <-> L-glutamate + Glycine in the cytoplasm. Hydrolysis of Glycyl-L-glutamate (EC 3.4.11.23), encoded by HP2018_RS06215 or HP2018_RS02715.
- Glycylleucine + H2O <-> Glycine + L-leucine in the cytoplasm. Hydrolysis of Glycylleucine (EC 3.4.11.2), encoded by HP2018_RS06215 or HP2018_RS02715.
- Glycylphenylalanine + H2O <-> Glycine + L-phenylalanine in the cytoplasm. Hydrolysis of Glycylphenylalanine (EC 3.4.11.2), encoded by HP2018_RS06215 or HP2018_RS02715.
- Glycylproline + H2O <-> Glycine + L-proline in the cytoplasm. Hydrolysis of Prolylglycine (EC 3.4.13.18), encoded by HP2018_RS06215 or HP2018_RS02715.
- Glycyl-L-tyrosine + H2O <-> Glycine + L-tyrosine in the cytoplasm. Hydrolysis of Glycyl-L-tyrosine (EC 3.4.11.23), encoded by HP2018_RS06215 or HP2018_RS02715.
- Gly-Cys + H2O -> L-cysteine + Glycine in the cytoplasm. Gly-Cys aminopeptidase, encoded by HP2018_RS06215 or HP2018_RS02715.

Subsystem: Peptide metabolism